One subsystem of KBase model GCF_000612055.1, a genome-scale metabolic model of Trueperella pyogenes: 8 reactions and 5 genes.
The model file names no subsystems; reactions are grouped by the subsystem or pathway that their identifiers have in BiGG, VMH, KEGG or MetaCyc, so a group may be only a fragment of its pathway.

- ATP + D-Tagatose 6-phosphate <-> ADP + H+ + D-Tagatose 1,6-biphosphate in the cytosol. ATP:D-tagatose-6-phosphate 1-phosphotransferase (EC 2.7.1.11, 2.7.1.144, 2.7.1.56), encoded by CQ11_RS00495.
- UDP-glucose <-> UDP-galactose in the cytosol. UDPglucose 4-epimerase (EC 5.1.3.2), encoded by CQ11_RS02550.
- H2O + Stachyose -> Galactose + Melitose in the cytosol. a-galactosidase (stachyose) (EC 3.2.1.22), encoded by CQ11_RS07825.
- H2O + Melibiose <-> D-Glucose + Galactose in the cytosol. melibiose galactohydrolase (EC 3.2.1.22), encoded by CQ11_RS07825.
- ATP + Galactose <-> ADP + H+ + D-Galactose 1-phosphate in the cytosol. ATP:D-galactose 1-phosphotransferase (EC 2.7.1.6), encoded by CQ11_RS07900.
- H2O + Melitose -> Sucrose + Galactose in the cytosol. Raffinose galactohydrolase (EC 3.2.1.22), encoded by CQ11_RS07825.
- H2O + Sucrose -> D-Glucose + D-Fructose in the cytosol. sucrose glucohydrolase (EC 3.2.1.10, 3.2.1.20, 3.2.1.48), encoded by CQ11_RS05240.
- H2O + Manninotriose -> Galactose + Melibiose in the cytosol. rxn03838 (EC 3.2.1.22), encoded by CQ11_RS07825.

Subsystem: Galactose metabolism